One subsystem of ModelinRefCondition_hpyr (SystemsBioinformatics/cbmpy), a genome-scale metabolic model of an organism or community that the file does not name: 10 reactions.
The model file names no subsystems; reactions are grouped by the subsystem or pathway that their identifiers have in BiGG, VMH, KEGG or MetaCyc, so a group may be only a fragment of its pathway.

1. homoserine kinase, EC 2.7.1.39
   ATP + L-Homoserine -> ADP + H+ + O-Phospho-L-homoserine  (cytosol)

2. threonine synthase, EC 4.2.3.1
   H2O + O-Phospho-L-homoserine -> Phosphate + L-Threonine  (cytosol)

3. succinyl-diaminopimelate desuccinylase, EC 3.5.1.18
   H2O + N-Succinyl-LL-2,6-diaminoheptanedioate -> LL-2,6-Diaminoheptanedioate + Succinate  (cytosol)

4. diaminopimelate epimerase, EC 5.1.1.7
   LL-2,6-Diaminoheptanedioate <-> meso-2,6-Diaminoheptanedioate  (cytosol)

5. diaminopimelate decarboxylase, EC 4.1.1.20
   H+ + meso-2,6-Diaminoheptanedioate -> CO2 + L-Lysine  (cytosol)

6. lysine decarboxylase, EC 4.1.1.18
   H+ + L-Lysine -> CO2 + 1,5-Diaminopentane  (cytosol)

7. succinyldiaminopimelate transaminase, EC 2.6.1.17
   2-Oxoglutarate + N-Succinyl-LL-2,6-diaminoheptanedioate <-> L-Glutamate + N-Succinyl-2-L-amino-6-oxoheptanedioate  (cytosol)

8. dihydrodipicolinate synthase
   Pyruvate + L-Aspartate 4-semialdehyde -> H+ + 2 H2O + 2,3-Dihydrodipicolinate  (cytosol)

9. dihydrodipicolinate reductase (NADPH), EC 1.3.1.26
   H+ + NADPH + 2,3-Dihydrodipicolinate -> NADP+ + 2,3,4,5-Tetrahydrodipicolinate  (cytosol)

10. tetrahydrodipicolinate succinylase, EC 2.3.1.117
   H2O + 2,3,4,5-Tetrahydrodipicolinate + Succinyl-CoA -> CoA + N-Succinyl-2-L-amino-6-oxoheptanedioate  (cytosol)

Subsystem: Threonine and Lysine Metabolism